A KEGG organism pathway
Organism: Streptococcus salivarius NCTC 8618 (Prokaryotes > Bacteria > Bacilli > Streptococcus)
Derived from the reference map by orthology, which does not show that the pathway is active here.

## Reaction sequence 1 (genes listed for only part of it)
1. beta-D-Glucose 6-phosphate => D-Glucono-1,5-lactone 6-phosphate. Reaction R02736 or R10907. No gene is listed for this step.
2. D-Glucono-1,5-lactone 6-phosphate => 6-Phospho-D-gluconate. Reaction R02035. No gene is listed for this step.
3. 6-Phospho-D-gluconate => D-Ribulose 5-phosphate. Reaction R01528 or R10221. No gene is listed for this step.
4. D-Ribulose 5-phosphate <=> D-Xylulose 5-phosphate (R01529, EC 5.1.3.1). Catalysed by ribulose-phosphate 3-epimerase: SSAL8618_09140.
5. From the product of step 3: D-Ribulose 5-phosphate <=> D-Ribose 5-phosphate. D-Ribose 5-phosphate <=> D-Ribulose 5-phosphate (R01056, EC 5.3.1.6). Catalysed by ribose 5-phosphate isomerase A: SSAL8618_05095.
6. D-Ribose 5-phosphate + D-Xylulose 5-phosphate <=> Sedoheptulose 7-phosphate + D-Glyceraldehyde 3-phosphate. Sedoheptulose 7-phosphate + D-Glyceraldehyde 3-phosphate <=> D-Ribose 5-phosphate + D-Xylulose 5-phosphate (R01641, EC 2.2.1.1). Catalysed by transketolase: SSAL8618_02645.
7. Sedoheptulose 7-phosphate + D-Glyceraldehyde 3-phosphate <=> D-Erythrose 4-phosphate + D-Fructose 6-phosphate. Reaction R08575. No gene is listed for this step.
8. D-Erythrose 4-phosphate + D-Xylulose 5-phosphate <=> D-Fructose 6-phosphate + D-Glyceraldehyde 3-phosphate. D-Fructose 6-phosphate + D-Glyceraldehyde 3-phosphate <=> D-Erythrose 4-phosphate + D-Xylulose 5-phosphate (R01067, EC 2.2.1.1). Catalysed by transketolase: SSAL8618_02645.
9. D-Fructose 6-phosphate <=> alpha-D-Glucose 6-phosphate. alpha-D-Glucose 6-phosphate <=> D-Fructose 6-phosphate (R13199, EC 5.3.1.9). Catalysed by glucose-6-phosphate isomerase: pgi (SSAL8618_01325).
10. alpha-D-Glucose 6-phosphate <=> beta-D-Glucose 6-phosphate (R02739, EC 5.3.1.9). Catalysed by glucose-6-phosphate isomerase: pgi.

## Reaction sequence 2 (genes listed for only part of it)
1. D-Ribulose 5-phosphate + Formaldehyde <=> D-arabino-Hex-3-ulose 6-phosphate. Reaction R05338. No gene is listed for this step.
2. D-arabino-Hex-3-ulose 6-phosphate <=> D-Fructose 6-phosphate. Reaction R05339. No gene is listed for this step.
3. D-Fructose 6-phosphate => D-Fructose 1,6-bisphosphate. ATP + D-Fructose 6-phosphate <=> ADP + D-Fructose 1,6-bisphosphate (R00756, EC 2.7.1.11). Catalysed by 6-phosphofructokinase 1: SSAL8618_04715.
4. D-Fructose 1,6-bisphosphate <=> D-Glyceraldehyde 3-phosphate. D-Fructose 1,6-bisphosphate <=> Glycerone phosphate + D-Glyceraldehyde 3-phosphate (R01068, EC 4.1.2.13). Catalysed by fructose-bisphosphate aldolase, class II: SSAL8618_09645.

## Further reactions
- D-Ribose 5-phosphate <=> 5-Phospho-alpha-D-ribose 1-diphosphate. ATP + D-Ribose 5-phosphate <=> AMP + 5-Phospho-alpha-D-ribose 1-diphosphate (R01049, EC 2.7.6.1). Catalysed by ribose-phosphate pyrophosphokinase: SSAL8618_00190, SSAL8618_07495.
- D-Glyceraldehyde 3-phosphate => 3-Phospho-D-glycerate. D-Glyceraldehyde 3-phosphate + NADP+ + H2O <=> 3-Phospho-D-glycerate + NADPH + H+ (R01058, EC 1.2.1.9). Catalysed by glyceraldehyde-3-phosphate dehydrogenase (NADP+): SSAL8618_04300.
- alpha-D-Glucose 6-phosphate <=> beta-D-Fructose 6-phosphate (R02740, EC 5.3.1.9). Catalysed by glucose-6-phosphate isomerase: pgi.
- alpha-D-Ribose 1-phosphate <=> D-Ribose 5-phosphate (R01057, EC 5.4.2.2, 5.4.2.7). Catalysed by phosphoglucomutase: SSAL8618_06115; phosphopentomutase: SSAL8618_05100.
- 2-Deoxy-D-ribose 1-phosphate <=> 2-Deoxy-D-ribose 5-phosphate (R02749, EC 5.4.2.7). Catalysed by phosphopentomutase: SSAL8618_05100.
- 2-Deoxy-D-ribose 5-phosphate <=> D-Glyceraldehyde 3-phosphate. 2-Deoxy-D-ribose 5-phosphate <=> D-Glyceraldehyde 3-phosphate + Acetaldehyde (R01066, EC 4.1.2.4). Catalysed by deoxyribose-phosphate aldolase: SSAL8618_06060.

Name of this pathway: Pentose phosphate pathway - Streptococcus salivarius NCTC 8618
KEGG pathway strs00030
Class: Metabolism > Carbohydrate metabolism

## Modules complete in this genome
- PRPP biosynthesis, ribose-5P => PRPP (M00005)
